AGORA2 Enterococcus faecium UAA947: Folate metabolism
Organism: Enterococcus faecium UAA947
11 reactions and 14 genes.

- meso-2,6-Diaminoheptanedioate + Water + Nicotinamide adenine dinucleotide phosphate ⇌ proton + L-2-Amino-6-oxopimelate + Nicotinamide adenine dinucleotide phosphate - reduced + Ammonium in the cytosol. Meso-diaminopimelate D-dehydrogenase (EC 1.4.1.16), encoded by 1158541.3.2168.peg.
- ATP + Dihydropteroate + L-glutamate → ADP + 7,8-Dihydrofolate + proton + hydrogenphosphate in the cytosol. dihydrofolate synthase (EC 6.3.2.12), encoded by 1158541.3.2900_11_19.peg.
- 7,8-Dihydrofolate + Nicotinamide adenine dinucleotide phosphate ⇌ Folate + Nicotinamide adenine dinucleotide phosphate - reduced in the cytosol. dihydrofolate reductase (EC 1.5.1.3), encoded by U9E_RS09120 or U9E_RS16830 or U9E_RS06970 or U9E_RS10345.
- 7,8-Dihydrofolate + proton + Nicotinamide adenine dinucleotide phosphate - reduced ⇌ Nicotinamide adenine dinucleotide phosphate + 5,6,7,8-Tetrahydrofolate in the cytosol. Dihydrofolate Reductase (EC 1.5.1.3), encoded by 1158541.3.1058_12.peg or 1158541.3.1410_12.peg or 1158541.3.1664_12.peg or 1158541.3.406_12.peg.
- ATP + L-glutamate + 5,6,7,8-Tetrahydrofolate → ADP + proton + hydrogenphosphate + Tetrahydrofolyl-[Glu](2) in the cytosol. TetrahydrofolateL-glutamate gamma-ligase (ADP-forming) (EC 6.3.2.17), encoded by 1158541.3.2900_11_19.peg.
- ATP + Formate + 5,6,7,8-Tetrahydrofolate → 10-Formyltetrahydrofolate + ADP + hydrogenphosphate in the cytosol. Formate-Tetrahydrofolate Ligase (EC 6.3.2.17), encoded by U9E_RS05900.
- 10-Formyltetrahydrofolate + ATP + 4 L-glutamate → 10-formyltetrahydrofolate-[Glu](5) + ADP + 3 Water + proton + hydrogenphosphate in the cytosol. Folylpolyglutamate Synthetase (10Fthf) (EC 6.3.2.17), encoded by U9E_RS16250 and U9E_RS16250.
- Water + 5,10-Methenyltetrahydrofolate ⇌ 10-Formyltetrahydrofolate + proton in the cytosol. Methenyltetrahydrofolate Cyclohydrolase (EC 3.5.4.9), encoded by U9E_RS05900 or (U9E_RS11360 and U9E_RS11360).
- 5-formyltetrahydrofolate(2-) + ATP → ADP + 5,10-Methenyltetrahydrofolate + hydrogenphosphate in the cytosol. 5-Formethyltetrahydrofolate Cyclo-Ligase (EC 6.3.3.2), encoded by U9E_RS10310.
- 5,10-Methylenetetrahydrofolate + Nicotinamide adenine dinucleotide phosphate ⇌ 5,10-Methenyltetrahydrofolate + Nicotinamide adenine dinucleotide phosphate - reduced in the cytosol. Methylenetetrahydrofolate Dehydrogenase (NADP) (EC 1.5.1.5), encoded by U9E_RS11360 and U9E_RS11360.
- 5-Methyltetrahydrofolate + Nicotinamide adenine dinucleotide phosphate ⇌ 2 proton + 5,10-Methylenetetrahydrofolate + Nicotinamide adenine dinucleotide phosphate - reduced in the cytosol. methylenetetrahydrofolate reductase NADPH2 (EC 1.5.1.20), no gene assigned.